Pathway: Galactose metabolism - Sphingopyxis sp. QXT-31
KEGG pathway sphq00052
Organism: Sphingopyxis sp. QXT-31 (Prokaryotes > Bacteria > Alphaproteobacteria > Sphingopyxis)
Genes are placed on KEGG's reference pathway by orthology. The organism may not use every step.
Class: Metabolism > Carbohydrate metabolism

Galactose degradation, Leloir pathway, galactose => alpha-D-glucose-1P (module M00632, partly present)
Step 1: D-Galactose <=> alpha-D-Galactose (R10619, EC 5.1.3.3). Catalysed by aldose 1-epimerase: BWQ93_10750.
Step 2: alpha-D-Galactose => alpha-D-Galactose 1-phosphate. Reaction R01092. No gene is listed for this step.
Step 3: alpha-D-Galactose 1-phosphate + UDP-glucose <=> UDP-alpha-D-galactose + D-Glucose 1-phosphate. Reaction R00955. No gene is listed for this step.
Step 4: UDP-alpha-D-galactose <=> UDP-glucose. UDP-glucose <=> UDP-alpha-D-galactose (R00291, EC 5.1.3.2). Catalysed by UDP-glucose 4-epimerase: BWQ93_05470, BWQ93_16390.

Further reactions
* Galactitol => D-Tagatose. Galactitol + NAD+ <=> D-Tagatose + NADH + H+ (R02928, EC 1.1.1.16). Catalysed by galactitol 2-dehydrogenase / sorbitol dehydrogenase: BWQ93_09165.
* alpha-D-Glucose <=> alpha-D-Glucose 6-phosphate. ATP + alpha-D-Glucose <=> ADP + alpha-D-Glucose 6-phosphate (R01786, EC 2.7.1.2). Catalysed by glucokinase: BWQ93_01685.
* Sucrose => D-Glucose + D-Fructose. Sucrose + H2O <=> D-Fructose + D-Glucose (R00801, EC 3.2.1.20). Catalysed by alpha-glucosidase: BWQ93_17770, BWQ93_17875, BWQ93_17880.
* D-Glucose 1-phosphate <=> UDP-glucose. UTP + D-Glucose 1-phosphate <=> Diphosphate + UDP-glucose (R00289, EC 2.7.7.9). Catalysed by UTP--glucose-1-phosphate uridylyltransferase: BWQ93_11415.
